One subsystem of KBase model GCF_000157895.3, a genome-scale metabolic model of Mycobacterium kansasii ATCC 12478: 9 reactions and 8 genes.
The model file names no subsystems; reactions are grouped by the subsystem or pathway that their identifiers have in BiGG, VMH, KEGG or MetaCyc, so a group may be only a fragment of its pathway.

reaction | equation | compartment | EC | gene rule | PMID
2-Methyl-3-oxopropanoate:NAD+ oxidoreductase (CoA-propanoylating) | NAD + CoA + 3-Oxo-2-methylpropanoate <=> NADH + CO2 + Propionyl-CoA | cytosol | 1.2.1.27 | MKAN_RS19025 | -
propanoyl-CoA:oxaloacetate C-propanoyltransferase (thioester-hydrolysing, 1-carboxyethyl-forming) | H2O + Oxaloacetate + Propionyl-CoA => CoA + H+ + 2-Methylcitrate | cytosol | 2.3.3.5, 4.1.3.31 | MKAN_RS21035 | -
2-Hydroxybutane-1,2,3-tricarboxylate hydro-lyase | 2-Methylcitrate <=> H2O + cis-2-Methylaconitate | cytosol | 4.2.1.79 | prpD | -
(2S,3R)-3-Hydroxybutane-1,2,3-tricarboxylate hydro-lyase | Methylisocitrate <=> H2O + cis-2-Methylaconitate | cytosol | 4.2.1.99 | MKAN_RS25955 | -
propanoyl-CoA:phosphate propanoyltransferase | Phosphate + Propionyl-CoA <=> CoA + Propionyl phosphate | cytosol | 2.3.1.-, 2.3.1.222, 2.3.1.8 | pta | -
ATP:propanoate phosphotransferase | ATP + Propionate <=> ADP + Propionyl phosphate | cytosol | 2.7.2.1, 2.7.2.15 | MKAN_RS16990 | -
Propanoate:CoA ligase (ADP-forming) | ATP + CoA + Propionate <=> ADP + Phosphate + Propionyl-CoA | cytosol | 6.2.1.13 | acs and acsA | -
ATP:propanoate adenylyltransferase | PPi + Propionyladenylate => ATP + Propionate | cytosol | 6.2.1.1, 6.2.1.17 | acs and acsA | -
Propionyladenylate:CoA propionyltransferase | CoA + Propionyladenylate => AMP + H+ + Propionyl-CoA | cytosol | 6.2.1.1, 6.2.1.17 | acs and acsA | -

Genes: MKAN_RS19025, MKAN_RS21035, pta, acs, acsA, prpD, MKAN_RS16990, MKAN_RS25955

Subsystem: Propanoate metabolism